1316413.3 (emmamglass/PATHGENN): Aminobenzoate degradation
Organism: Streptococcus salivarius
5 reactions and 9 genes.
The model file names no subsystems; reactions are grouped by the subsystem or pathway that their identifiers have in BiGG, VMH, KEGG or MetaCyc, so a group may be only a fragment of its pathway.
Identifiers like ssah:HSISS4_00959 are KEGG genes, often of other species, which seem to stand in for this genome's matching genes.

- Benzamide + H2O → Benzoate + NH3 in the cytosol. Acylamide aminohydrolase (EC 3.5.1.4), encoded by ssah:HSISS4_00959 or lagg:B0E33_10030 or fbt:D770_25305 or vei:Veis_0353.
- Benzoyl phosphate + H2O → Phosphate + H+ + Benzoate in the cytosol. Benzoyl phosphate phosphohydrolase (EC 3.6.1.7), encoded by stj:SALIVA_0244.
- 4-Nitrophenyl phosphate + H2O ⇌ PNP + Phosphate in the cytosol. 4-Nitrophenylphosphatase (EC 3.1.3.1, 3.1.3.2, 3.1.3.41), encoded by bph:Bphy_7446 or ssah:HSISS4_00730.
- (S)-Mandelate + FMN ⇌ Benzoylformate + FMNH2 in the cytosol. (S)-2-Hydroxy-2-Phenylacetate:Acceptor 2-Oxidoreductase (EC 1.1.99.31), encoded by bhm:D558_0941.
- Vanillin + H2O + NAD ⇌ Vanillate + NADH + 2 H+ in the cytosol. vanillin:NAD oxidoreductase (EC 1.2.1.67), encoded by phr:C6569_00880.

Genes: ssah:HSISS4_00959, lagg:B0E33_10030, fbt:D770_25305, vei:Veis_0353, stj:SALIVA_0244, bph:Bphy_7446, ssah:HSISS4_00730, bhm:D558_0941, phr:C6569_00880